One subsystem of ZS_bin_16_pep (JianfengLiu1/Biohydrogen_GEMs_iMeta), a genome-scale metabolic model of an organism or community that the file does not name: 3 reactions and 2 genes.
The model file names no subsystems; reactions are grouped by the subsystem or pathway that their identifiers have in BiGG, VMH, KEGG or MetaCyc, so a group may be only a fragment of its pathway.

reaction | equation | compartment | EC | gene rule | PMID
Acetyl-CoA synthase (propionate) | ATP + CoA + Propionate (n-C3:0) → AMP + Propanoyl-CoA + Diphosphate | cytosol | 6.2.1.17 | ZS_bin_16_GM000681 | -
PPNDH2 | FAD + Propanoyl-CoA ⇌ FADH2 + Propenoyl-CoA | cytosol | - | ZS_bin_16_GM000054 | -
(S)-Methylmalonate semialdehyde:NAD+ oxidoreductase (CoA-propanoylating) | CoA + (S)-Methylmalonate semialdehyde + NAD+ → CO2 + NADH + Propanoyl-CoA | cytosol | 1.2.1.27 | ZS_bin_16_GM000054 | -

Genes: ZS_bin_16_GM000681, ZS_bin_16_GM000054

Subsystem: Propanoate metabolism